# Cardiolipin Biosynthesis CL(18:1(11Z)/22:5(4Z,7Z,10Z,13Z,16Z)/22:5(7Z,10Z,13Z,16Z,19Z)/20:4(5Z,8Z,11Z,14Z)) (SMP0094266, PW095287)

Organism: Rattus norvegicus
Category: Metabolite Pathway / Metabolic

## Description
Cardiolipin (CL) is an important component of the inner mitochondrial membrane where it constitutes about 20% of the total lipid composition. It is essential for the optimal function of numerous enzymes that are involved in mitochondrial energy metabolism (Wikipedia). Cardiolipin biosynthesis occurs mainly in the mitochondria, but there also exists an alternative synthesis route for CDP-diacylglycerol that takes place in the endoplasmic reticulum. This second route may supplement this pathway. All membrane-localized enzymes are coloured dark green in the image. First, dihydroxyacetone phosphate (or glycerone phosphate) from glycolysis is used by the cytosolic enzyme glycerol-3-phosphate dehydrogenase [NAD(+)] to synthesize sn-glycerol 3-phosphate. Second, the mitochondrial outer membrane enzyme glycerol-3-phosphate acyltransferase esterifies an acyl-group to the sn-1 position of sn-glycerol 3-phosphate to form 1-acyl-sn-glycerol 3-phosphate (lysophosphatidic acid or LPA). Third, the enzyme 1-acyl-sn-glycerol-3-phosphate acyltransferase converts LPA into phosphatidic acid (PA or 1,2-diacyl-sn-glycerol 3-phosphate) by esterifying an acyl-group to the sn-2 position of the glycerol backbone. PA is then transferred to the inner mitochondrial membrane to continue cardiolipin synthesis. Fourth, magnesium-dependent phosphatidate cytidylyltransferase catalyzes the conversion of PA into CDP-diacylglycerol. Fifth, CDP-diacylglycerol--glycerol-3-phosphate 3-phosphatidyltransferase synthesizes phosphatidylglycerophosphate (PGP). Sixth, phosphatidylglycerophosphatase and protein-tyrosine phosphatase dephosphorylates PGP to form phosphatidylglycerol (PG). Last, cardiolipin synthase catalyzes the synthesis of cardiolipin by transferring a phosphatidyl group from a second CDP-diacylglycerol to PG. It requires a divalent metal cation cofactor.

## Proteins
Phosphatidate cytidylyltransferase (Cds2, G3V8W2); Phosphatidylglycerophosphatase and protein-tyrosine phosphatase 1 (Ptpmt1, G3V7B6); CDP-diacylglycerol--glycerol-3-phosphate 3-phosphatidyltransferase (Pgs1, D4A5W8); Cardiolipin synthase (CMP-forming) (Crls1, Q5U2V5); Glycerol-3-phosphate dehydrogenase [NAD(+)] (Gpd1l, D3ZAP9); Glycerol-3-phosphate acyltransferase 2, mitochondrial (Gpat2, D3ZI76); 1-acylglycerol-3-phosphate O-acyltransferase 1

## Metabolites
CDP-DG(18:1(11Z)/22:5(4Z,7Z,10Z,13Z,16Z)); CDP-DG(22:5(7Z,10Z,13Z,16Z,19Z)/20:4(5Z,8Z,11Z,14Z)); CL(18:1(11Z)/22:5(4Z,7Z,10Z,13Z,16Z)/22:5(7Z,10Z,13Z,16Z,19Z)/20:4(5Z,8Z,11Z,14Z)); Coenzyme A; Cytidine monophosphate; Cytidine triphosphate; Dihydroxyacetone phosphate; Glycerol 3-phosphate; Hydrogen Ion; LPA(18:1(11Z)/0:0); NAD; NADH; Osbondoyl-CoA; PA(18:1(11Z)/22:5(4Z,7Z,10Z,13Z,16Z)); PG(18:1(11Z)/22:5(4Z,7Z,10Z,13Z,16Z)); PGP(18:1(11Z)/22:5(4Z,7Z,10Z,13Z,16Z)); Phosphate; Pyrophosphate; Water; cis-Vaccenoyl-CoA

## Steps
1. NADH + Dihydroxyacetone phosphate + Hydrogen Ion => NAD + Glycerol 3-phosphate; catalysed by Glycerol-3-phosphate dehydrogenase [NAD(+)], cytoplasmic (Gpd1l)
2. Glycerol 3-phosphate + cis-Vaccenoyl-CoA => Coenzyme A + LPA(18:1(11Z)/0:0); catalysed by Glycerol-3-phosphate acyltransferase 2, mitochondrial (Gpat2)
3. Osbondoyl-CoA + LPA(18:1(11Z)/0:0) => Coenzyme A + PA(18:1(11Z)/22:5(4Z,7Z,10Z,13Z,16Z)); catalysed by 1-acylglycerol-3-phosphate O-acyltransferase 1
4. Transport: PA(18:1(11Z)/22:5(4Z,7Z,10Z,13Z,16Z)) [Mitochondrial Outer Membrane] => PA(18:1(11Z)/22:5(4Z,7Z,10Z,13Z,16Z)) [Mitochondrial Inner Membrane]
5. Cytidine triphosphate + PA(18:1(11Z)/22:5(4Z,7Z,10Z,13Z,16Z)) => CDP-DG(18:1(11Z)/22:5(4Z,7Z,10Z,13Z,16Z)) + Pyrophosphate; catalysed by Phosphatidate cytidylyltransferase (Cds2); EC 2.7.7.41
6. CDP-DG(18:1(11Z)/22:5(4Z,7Z,10Z,13Z,16Z)) + Glycerol 3-phosphate => Cytidine monophosphate + PGP(18:1(11Z)/22:5(4Z,7Z,10Z,13Z,16Z)); catalysed by CDP-diacylglycerol--glycerol-3-phosphate 3-phosphatidyltransferase (Pgs1); EC 2.7.8.5
7. Water + PGP(18:1(11Z)/22:5(4Z,7Z,10Z,13Z,16Z)) => PG(18:1(11Z)/22:5(4Z,7Z,10Z,13Z,16Z)) + Phosphate; catalysed by Phosphatidylglycerophosphatase and protein-tyrosine phosphatase 1 (Ptpmt1)
8. PG(18:1(11Z)/22:5(4Z,7Z,10Z,13Z,16Z)) + CDP-DG(22:5(7Z,10Z,13Z,16Z,19Z)/20:4(5Z,8Z,11Z,14Z)) => Cytidine monophosphate + CL(18:1(11Z)/22:5(4Z,7Z,10Z,13Z,16Z)/22:5(7Z,10Z,13Z,16Z,19Z)/20:4(5Z,8Z,11Z,14Z)); catalysed by Cardiolipin synthase (CMP-forming) (Crls1)

## Linked pathways
Glycolysis via Dihydroxyacetone phosphate

## References
PMID 15057822, PMID 22673903, PMID 15489334, PMID 15632090